Benzoate degradation in Bacillus cereus Q1
Subsystem of AGORA2 Bacillus cereus Q1, a genome-scale metabolic model of Bacillus cereus Q1, version 2.01. It holds 3 reactions and 5 genes.

1. 4-oxalocrotonate tautomerase, EC 5.3.2.6
   2-Hydroxymuconate <-> 4-Oxalocrotonate  (cytosol)
   Genes: BCQ_RS26380 or WP_001128299.1 or BCQ_RS16165
   MetaNetX MNXR59574

2. 1,2-dihydrodihydroxybenzoate dehydrogenase, EC 1.3.1.25
   cis-1,2-dihydroxycyclohexa-3,5-diene-1-carboxylate + NAD+ -> Catechol + CO2 + H+ + NADH  (cytosol)
   Genes: WP_001048422.1
   MetaNetX MNXR989

3. 4-carboxymuconolactone decarboxylase, EC 4.1.1.44
   2-Carboxy-2,5-dihydro-5-oxofuran-2-acetate + H+ -> 5-Oxo-4,5-dihydrofuran-2-acetate + CO2  (cytosol)
   Genes: WP_000536686.1
   MetaNetX MNXR228